pyruvate decarboxylation to acetyl CoA in Roseicyclus elongatus
Subsystem of Roseibacterium-elongatum (paromita98/RECONSTRUCTION-OF-GENOME-SCALE-METABOLIC-MODEL), a genome-scale metabolic model of Roseicyclus elongatus. It holds 11 reactions and 8 genes.

- Pyruvate + NAD + CoA => CO2 + NADH + Acetyl-CoA in the cytosol. pyruvate:NAD+ 2-oxidoreductase (CoA-acetylating) (EC 1.8.1.4, 1.6.4.3), encoded by NZ_CP004372_1_1569230_1570555 or NZ_CP004372_1_1677343_1678554 or NZ_CP004372_1_1679567_1680949 or NZ_CP004372_1_2497573_2498949.
- Acetyl-CoA + Dihydrolipoamide <=> CoA + S-Acetyldihydrolipoamide in the cytosol. acetyl-CoA:enzyme N6-(dihydrolipoyl)lysine S-acetyltransferase (EC 2.3.1.12), encoded by NZ_CP004372_1_1677343_1678554.
- 2-Hydroxyethyl-ThPP + Lipoamide <=> TPP + S-Acetyldihydrolipoamide in the cytosol. 2-(alpha-Hydroxyethyl)thiamine diphosphate:lipoamide (EC 1.2.4.1), no gene assigned.
- H+ + Pyruvate + TPP => CO2 + 2-Hydroxyethyl-ThPP in the cytosol. pyruvate:thiamin diphosphate acetaldehydetransferase (decarboxylating) (EC 2.2.1.6, 4.1.3.18), encoded by NZ_CP004372_1_2994603_2996321.
- NAD + Glycine + Tetrahydrofolate => CO2 + NH3 + NADH + 5-10-Methylenetetrahydrofolate in the cytosol. glycine synthase (EC 1.4.4.2), encoded by NZ_CP004372_1_472160_469344 or NZ_CP004372_1_1569230_1570555 or NZ_CP004372_1_1679567_1680949 or NZ_CP004372_1_2497573_2498949 or NZ_CP004372_1_473796_472711.
- NAD + Dihydrolipoamide <=> H+ + NADH + Lipoamide in the cytosol. Dihydrolipoamide:NAD+ oxidoreductase (EC 1.8.1.4, 1.6.4.3), encoded by NZ_CP004372_1_1569230_1570555 or NZ_CP004372_1_1679567_1680949 or NZ_CP004372_1_2497573_2498949.
- H+ + Pyruvate + Lipoamide => CO2 + S-Acetyldihydrolipoamide in the cytosol. pyruvate:[dihydrolipoyllysine-residue acetyltransferase]-lipoyllysine 2-oxidoreductase (decarboxylating, acceptor-acetylating) (EC 1.2.4.1), no gene assigned.
- H+ + NAD + CoA + 2-Oxoadipate => CO2 + NADH + Glutaryl-CoA in the cytosol. 2-oxoadipate dehydrogenase complex (EC 1.2.4.2), encoded by NZ_CP004372_1_1674103_1677021 or NZ_CP004372_1_1569230_1570555 or NZ_CP004372_1_1677343_1678554 or NZ_CP004372_1_1679567_1680949 or NZ_CP004372_1_2497573_2498949.
- NAD + Dihydrolipolprotein <=> H+ + NADH + Lipoylprotein in the cytosol. dihydrolipoylprotein:NAD+ oxidoreductase (EC 1.8.1.4, 1.6.4.3), encoded by NZ_CP004372_1_1569230_1570555 or NZ_CP004372_1_1679567_1680949 or NZ_CP004372_1_2497573_2498949.
- NAD + 2-Oxoglutarate + CoA => CO2 + NADH + Succinyl-CoA in the cytosol. 2-Oxoglutarate dehydrogenase complex (EC 1.2.4.2), encoded by NZ_CP004372_1_1674103_1677021 or NZ_CP004372_1_1569230_1570555 or NZ_CP004372_1_1677343_1678554 or NZ_CP004372_1_1679567_1680949 or NZ_CP004372_1_2497573_2498949.
- NAD + Dihydrolipoamide-E <=> H+ + NADH + Enzyme N6-(lipoyl)lysine in the cytosol. enzyme N6-(dihydrolipoyl)lysine:NAD+ oxidoreductase (EC 1.8.1.4, 1.6.4.3), encoded by NZ_CP004372_1_1569230_1570555 or NZ_CP004372_1_1679567_1680949 or NZ_CP004372_1_2497573_2498949.